One subsystem of miBC2022_Anaerocaecibacter_muris_CLA_AA_M11-draft (thh32/MiMiC2), a genome-scale metabolic model of an organism or community that the file does not name: 44 reactions and 3 genes.

1. Galactosylglycerol galactohydrolase, EC 3.2.1.22
   H2O + Galactosylglycerol → Glycerol + Galactose  (cytosol)
   Genes: NODE_5_length_175385_cov_428.275281_101524_103479 or NODE_6_length_149507_cov_461.764699_17762_19714
   KEGG R01104; MetaNetX MNXR100115

2. 3-O-alpha-D-Galactosyl-1D-myo-inositol galactohydrolase, EC 3.2.1.22
   H2O + Galactinol → Galactose + L-Inositol  (cytosol)
   Genes: NODE_5_length_175385_cov_428.275281_101524_103479 or NODE_6_length_149507_cov_461.764699_17762_19714
   KEGG R01194, R06093; MetaNetX MNXR99984

3. Epimelibiose galactohydrolase, EC 3.2.1.22
   H2O + Epimelibiose → Galactose + D-Mannose  (cytosol)
   Genes: NODE_5_length_175385_cov_428.275281_101524_103479 or NODE_6_length_149507_cov_461.764699_17762_19714
   KEGG R01329, R06142; MetaNetX MNXR97918

4. glycosyl hydrolase family 35 protein, EC 3.2.1.23
   H2O + Lactose-6-phosphate → Phosphate + LACT  (cytosol)
   Genes: NODE_4_length_245957_cov_455.858618_20620_17918

5. Lactose galactohydrolase, EC 3.2.1.23
   H2O + LACT → D-Glucose + Galactose  (cytosol)
   Genes: NODE_4_length_245957_cov_455.858618_20620_17918
   KEGG R01100, R06114; MetaNetX MNXR101000

6. Lactose galactohydrolase, EC 3.2.1.23
   H2O + LACT → Galactose + ALPHA-D-GLUCOSE  (cytosol)
   Genes: NODE_4_length_245957_cov_455.858618_20620_17918

7. Melibiitol galactohydrolase, EC 3.2.1.22
   H2O + Melibiitol → Galactose + Sorbitol  (cytosol)
   Genes: NODE_5_length_175385_cov_428.275281_101524_103479 or NODE_6_length_149507_cov_461.764699_17762_19714
   KEGG R02926; MetaNetX MNXR101463

8. beta-D-Galactosyl-1,4-beta-D-glucosylceramide galactohydrolase, EC 3.2.1.23
   H2O + LacCer → beta D-Galactose + Glucocerebroside  (cytosol)
   Genes: NODE_4_length_245957_cov_455.858618_20620_17918

9. a-galactosidase (stachyose), EC 3.2.1.22
   H2O + Stachyose → Galactose + Melitose  (cytosol)
   Genes: NODE_5_length_175385_cov_428.275281_101524_103479 or NODE_6_length_149507_cov_461.764699_17762_19714
   KEGG R03634, R06152; MetaNetX MNXR100010

10. Raffinose galactohydrolase, EC 3.2.1.22
   H2O + Melitose → Sucrose + Galactose  (cytosol)
   Genes: NODE_5_length_175385_cov_428.275281_101524_103479 or NODE_6_length_149507_cov_461.764699_17762_19714
   KEGG R01103, R06070; MetaNetX MNXR103419

11. Raffinose galactohydrolase, EC 3.2.1.22
   H2O + Melitose → Sucrose + beta D-Galactose  (cytosol)
   Genes: NODE_5_length_175385_cov_428.275281_101524_103479 or NODE_6_length_149507_cov_461.764699_17762_19714

12. Raffinose galactohydrolase, EC 3.2.1.22
   H2O + Melitose → Sucrose + alpha-D-Galactose  (cytosol)
   Genes: NODE_5_length_175385_cov_428.275281_101524_103479 or NODE_6_length_149507_cov_461.764699_17762_19714

13. alpha-galactosidase, putative / melibiase, putative / alpha-D-galactoside galactohydrolase, putative, EC 3.2.1.22
   H2O + Digalactosylceramide ⇌ Galactose + Cerebroside  (cytosol)
   Genes: NODE_5_length_175385_cov_428.275281_101524_103479 or NODE_6_length_149507_cov_461.764699_17762_19714

14. alpha-galactosidase, putative / melibiase, putative / alpha-D-galactoside galactohydrolase, putative, EC 3.2.1.22
   H2O + DGDG ⇌ Galactose + MGDG  (cytosol)
   Genes: NODE_5_length_175385_cov_428.275281_101524_103479 or NODE_6_length_149507_cov_461.764699_17762_19714

15. glycosyl hydrolase family 35 protein, EC 3.2.1.23
   H2O + GM1 ⇌ Galactose + GM2  (cytosol)
   Genes: NODE_4_length_245957_cov_455.858618_20620_17918

16. 3-Ketolactose galactohydrolase, EC 3.2.1.23
   H2O + 3-Ketolactose → beta-D-Glucose + 3-Keto-beta-D-galactose  (cytosol)
   Genes: NODE_4_length_245957_cov_455.858618_20620_17918
   KEGG R04783, R06144; MetaNetX MNXR109113

17. Gal-beta1->3GalNAc-beta1->4Gal-beta1->4Glc-beta1->1'Cer galactohydrolase, EC 3.2.1.23
   H2O + GA1 → Galactose + GA2  (cytosol)
   Genes: NODE_4_length_245957_cov_455.858618_20620_17918
   KEGG R05112, R05994; MetaNetX MNXR109324

18. rxn03838, EC 3.2.1.22
   H2O + Manninotriose → Galactose + Melibiose  (cytosol)
   Genes: NODE_5_length_175385_cov_428.275281_101524_103479 or NODE_6_length_149507_cov_461.764699_17762_19714
   KEGG R05549, R06096; MetaNetX MNXR101747

19. melibiose galactohydrolase, EC 3.2.1.22
   H2O + Melibiose → D-Glucose + Galactose  (cytosol)
   Genes: NODE_5_length_175385_cov_428.275281_101524_103479 or NODE_6_length_149507_cov_461.764699_17762_19714
   KEGG R01101, R06091; MetaNetX MNXR97317

20. alpha-D-galactosidase, EC 3.2.1.22
   H2O + Melibiose → beta-D-Glucose + alpha-D-Galactose  (cytosol)
   Genes: NODE_5_length_175385_cov_428.275281_101524_103479 or NODE_6_length_149507_cov_461.764699_17762_19714

21. melibiose galactohydrolase, EC 3.2.1.22
   H2O + Melibiose → ALPHA-D-GLUCOSE + alpha-D-Galactose  (cytosol)
   Genes: NODE_5_length_175385_cov_428.275281_101524_103479 or NODE_6_length_149507_cov_461.764699_17762_19714

22. beta-D-Galactosyl-1,4-beta-D-glucosylceramide galactohydrolase, EC 3.2.1.23
   H2O + LacCer → Galactose + Glucocerebroside  (cytosol)
   Genes: NODE_4_length_245957_cov_455.858618_20620_17918
   KEGG R03355, R06099; MetaNetX MNXR108115

23. Digalactosylceramide galactohydrolase, EC 3.2.1.22
   H2O + Digalactosylceramide → Galactose + Cerebroside  (cytosol)
   Genes: NODE_5_length_175385_cov_428.275281_101524_103479 or NODE_6_length_149507_cov_461.764699_17762_19714

24. Digalactosyl-diacylglycerol galactohydrolase, EC 3.2.1.22
   H2O + DGDG → Galactose + MGDG  (cytosol)
   Genes: NODE_5_length_175385_cov_428.275281_101524_103479 or NODE_6_length_149507_cov_461.764699_17762_19714
   KEGG R04470; MetaNetX MNXR108908

25. D-Galactosyl-N-acetyl-D-galactosaminyl-(N-acetylneuraminyl)-D- galactosyl-D-glucosylceramide galactohydrolase, EC 3.2.1.23
   H2O + GM1 → Galactose + GM2  (cytosol)
   Genes: NODE_4_length_245957_cov_455.858618_20620_17918
   KEGG R04633, R06010; MetaNetX MNXR109012

26. Galactosylglycerol galactohydrolase, EC 3.2.1.22
   H2O + Galactosylglycerol → Glycerol + beta D-Galactose  (cytosol)
   Genes: NODE_5_length_175385_cov_428.275281_101524_103479 or NODE_6_length_149507_cov_461.764699_17762_19714

27. Galactosylglycerol galactohydrolase, EC 3.2.1.22
   H2O + Galactosylglycerol → Glycerol + alpha-D-Galactose  (cytosol)
   Genes: NODE_5_length_175385_cov_428.275281_101524_103479 or NODE_6_length_149507_cov_461.764699_17762_19714

28. 1-alpha-D-Galactosyl-myo-inositol galactohydrolase, EC 3.2.1.22
   H2O + Galactinol → L-Inositol + beta D-Galactose  (cytosol)
   Genes: NODE_5_length_175385_cov_428.275281_101524_103479 or NODE_6_length_149507_cov_461.764699_17762_19714

29. 1-alpha-D-Galactosyl-myo-inositol galactohydrolase, EC 3.2.1.22
   H2O + Galactinol → L-Inositol + alpha-D-Galactose  (cytosol)
   Genes: NODE_5_length_175385_cov_428.275281_101524_103479 or NODE_6_length_149507_cov_461.764699_17762_19714

30. Epimelibiose galactohydrolase, EC 3.2.1.22
   H2O + Epimelibiose → alpha-D-Galactose + ALPHA-D-MANNOSE  (cytosol)
   Genes: NODE_5_length_175385_cov_428.275281_101524_103479 or NODE_6_length_149507_cov_461.764699_17762_19714

31. Melibiitol galactohydrolase, EC 3.2.1.22
   H2O + Melibiitol → Sorbitol + beta D-Galactose  (cytosol)
   Genes: NODE_5_length_175385_cov_428.275281_101524_103479 or NODE_6_length_149507_cov_461.764699_17762_19714

32. Melibiitol galactohydrolase, EC 3.2.1.22
   H2O + Melibiitol → Sorbitol + alpha-D-Galactose  (cytosol)
   Genes: NODE_5_length_175385_cov_428.275281_101524_103479 or NODE_6_length_149507_cov_461.764699_17762_19714

33. R06099, EC 3.2.1.23
   H2O + LacCer → Glucocerebroside + alpha-D-Galactose  (cytosol)
   Genes: NODE_4_length_245957_cov_455.858618_20620_17918

34. R03634, EC 3.2.1.22
   H2O + Stachyose → Melitose + beta D-Galactose  (cytosol)
   Genes: NODE_5_length_175385_cov_428.275281_101524_103479 or NODE_6_length_149507_cov_461.764699_17762_19714

35. R03634, EC 3.2.1.22
   H2O + Stachyose → Melitose + alpha-D-Galactose  (cytosol)
   Genes: NODE_5_length_175385_cov_428.275281_101524_103479 or NODE_6_length_149507_cov_461.764699_17762_19714

36. Digalactosylceramide galactohydrolase, EC 3.2.1.22
   H2O + Digalactosylceramide → beta D-Galactose + Cerebroside  (cytosol)
   Genes: NODE_5_length_175385_cov_428.275281_101524_103479 or NODE_6_length_149507_cov_461.764699_17762_19714

37. Digalactosylceramide galactohydrolase, EC 3.2.1.22
   H2O + Digalactosylceramide → Cerebroside + alpha-D-Galactose  (cytosol)
   Genes: NODE_5_length_175385_cov_428.275281_101524_103479 or NODE_6_length_149507_cov_461.764699_17762_19714

38. Digalactosyl-diacylglycerol galactohydrolase, EC 3.2.1.22
   H2O + 2,3-Di-O-acyl-1-O-(6-O-alpha-D-galactosyl-beta-D-galactosyl)-D- glycerol → beta D-Galactose + MGDG  (cytosol)
   Genes: NODE_5_length_175385_cov_428.275281_101524_103479 or NODE_6_length_149507_cov_461.764699_17762_19714

39. Digalactosyl-diacylglycerol galactohydrolase, EC 3.2.1.22
   H2O + 2,3-Di-O-acyl-1-O-(6-O-alpha-D-galactosyl-beta-D-galactosyl)-D- glycerol → MGDG + alpha-D-Galactose  (cytosol)
   Genes: NODE_5_length_175385_cov_428.275281_101524_103479 or NODE_6_length_149507_cov_461.764699_17762_19714

40. D-Galactosyl-N-acetyl-D-galactosaminyl-(N-acetylneuraminyl)-D- galactosyl-D-glucosylceramide galactohydrolase, EC 3.2.1.23
   H2O + GM1 → beta D-Galactose + GM2  (cytosol)
   Genes: NODE_4_length_245957_cov_455.858618_20620_17918

41. D-Galactosyl-N-acetyl-D-galactosaminyl-(N-acetylneuraminyl)-D- galactosyl-D-glucosylceramide galactohydrolase, EC 3.2.1.23
   H2O + GM1 → GM2 + alpha-D-Galactose  (cytosol)
   Genes: NODE_4_length_245957_cov_455.858618_20620_17918

42. Gal-beta1->3GalNAc-beta1->4Gal-beta1->4Glc-beta1->1'Cer galactohydrolase, EC 3.2.1.23
   H2O + GA1 → beta D-Galactose + GA2  (cytosol)
   Genes: NODE_4_length_245957_cov_455.858618_20620_17918

43. Gal-beta1->3GalNAc-beta1->4Gal-beta1->4Glc-beta1->1'Cer galactohydrolase, EC 3.2.1.23
   H2O + GA1 → GA2 + alpha-D-Galactose  (cytosol)
   Genes: NODE_4_length_245957_cov_455.858618_20620_17918

44. R05549, EC 3.2.1.22
   H2O + Manninotriose → Melibiose + alpha-D-Galactose  (cytosol)
   Genes: NODE_5_length_175385_cov_428.275281_101524_103479 or NODE_6_length_149507_cov_461.764699_17762_19714

Genes: NODE_4_length_245957_cov_455.858618_20620_17918, NODE_5_length_175385_cov_428.275281_101524_103479, NODE_6_length_149507_cov_461.764699_17762_19714

Subsystem: MUC-GLYCAN DEG